beta-alanine biosynthesis II in an organism or community that the file does not name
Subsystem of GCA_000742135.1 (dienerlab/2026_strain_course), a genome-scale metabolic model of an organism or community that the file does not name. It holds 14 reactions and 6 genes.

1. Propanoate:CoA ligase (AMP-forming) (rxn00674_c0), EC 6.2.1.17
   ATP + CoA + Propionate → PPi + H+ + AMP + Propionyl-CoA  (cytosol)
   Genes: KN046818_1_262

2. Propanoyl-CoA:(acceptor) 2,3-oxidoreductase (rxn00673_c0), EC 1.3.8.7
   2 H+ + FAD + Propionyl-CoA → Acrylyl-CoA + FADH2  (cytosol)

3. 3-Hydroxypropionyl-CoA hydro-lyase (rxn02181_c0), EC 4.2.1.17
   3-Hydroxypropanoyl-CoA ⇌ H2O + Acrylyl-CoA  (cytosol)
   Genes: KN046818_1_1924 or KN046818_1_1925 or KN046818_1_3877 or KN046818_1_4822

4. Butanoyl-CoA:oxygen 2-oxidoreductase (rxn00872_c0), EC 1.3.8.1
   FADH2 + Crotonyl-CoA → H+ + FAD + Butyryl-CoA  (cytosol)

5. ATP:propanoate adenylyltransferase (rxn00986_c0), EC 6.2.1.17
   ATP + Propionate → PPi + Propionyladenylate  (cytosol)
   Genes: KN046818_1_262

6. Propionyladenylate:CoA propionyltransferase (rxn00675_c0), EC 6.2.1.17
   CoA + Propionyladenylate → H+ + AMP + Propionyl-CoA  (cytosol)
   Genes: KN046818_1_262

7. 2-Methylpropanoyl-CoA:oxygen 2,3-oxidoreductase (rxn01923_c0), EC 1.3.8.1
   O2 + 2 Isobutyryl-CoA → 2 H2O + 2 Methacrylyl-CoA  (cytosol)

8. rxn02261 (rxn02261_c0), EC 3.1.2.4
   H2O + 3-Hydroxypropanoyl-CoA → 2 H+ + CoA + Hydracrylic acid  (cytosol)
   Genes: KN046818_1_1924

9. 3-hydroxypropanoate:NAD+ oxidoreductase (rxn01174_c0), EC 1.1.1.59
   NAD + Hydracrylic acid ⇌ H+ + NADH + 3-Oxopropanoate  (cytosol)
   Genes: KN046818_1_1070

10. (S)-2-methylbutanoyl-CoA:oxygen 2,3-oxidoreductase (rxn02268_c0), EC 1.3.8.1
   O2 + 2 2-Methylbutyryl-CoA → 2 H2O + 2 Tiglyl-CoA  (cytosol)

11. 3-Hydroxy-2-methylpropanoyl-CoA hydrolase (rxn02406_c0), EC 3.1.2.4
   H2O + 3-Hydroxyisobutyryl-CoA → 2 H+ + CoA + 3-Hydroxyisobutyrate  (cytosol)
   Genes: KN046818_1_1924

12. Hexanoyl-CoA:(acceptor) 2,3-oxidoreductase (rxn03251_c0), EC 1.3.8.7
   H+ + FAD + Hexanoyl-CoA ⇌ FADH2 + (2E)-Hexenoyl-CoA  (cytosol)

13. (S)-3-Hydroxyisobutyryl-CoA hydrolase (rxn03433_c0), EC 3.1.2.4
   H2O + (S)-3-Hydroxyisobutyryl-CoA → H+ + CoA + 3-Hydroxyisobutyrate  (cytosol)
   Genes: KN046818_1_1924

14. 3-Hydroxy-2-methylpropanoyl-CoA hydrolase (rxn15401_c0), EC 3.1.2.4
   H2O + 3-Hydroxyisobutyryl-CoA → 2 H+ + CoA + (2R)-3-hydroxy-2-methylpropanoate  (cytosol)
   Genes: KN046818_1_1924